AGORA2 Campylobacter coli 1957: Vitamin B2 metabolism
Organism: Campylobacter coli 1957
11 reactions and 11 genes.

- D-ribulose 5-phosphate(2-) -> 3,4-dihydroxy-2-butanone 4-phosphate + Formate + H+ in the cytosol. 3,4-Dihydroxy-2-butanone-4-phosphate synthase (EC 4.1.99.12), encoded by 887297.3.413_6.peg.
- 4-(1-D-Ribitylamino)-5-aminouracil + 3,4-dihydroxy-2-butanone 4-phosphate -> 6,7-Dimethyl-8-(1-D-ribityl)lumazine + 2 H2O + phosphate in the cytosol. riboflavin synthase (EC 2.5.1.9), encoded by 887297.3.692_8.peg.
- 2 6,7-Dimethyl-8-(1-D-ribityl)lumazine -> 4-(1-D-Ribitylamino)-5-aminouracil + Riboflavin in the cytosol. riboflavin synthase (EC 2.5.1.9), encoded by 887297.3.915_10.peg.
- ATP + Riboflavin -> ADP + FMN + H+ in the cytosol. Riboflavin Kinase (EC 2.7.1.26), encoded by 887297.3.1674_17_19.peg.
- ATP + FMN + H+ -> FAD + Diphosphate in the cytosol. FMN Adenylyltransferase (EC 2.7.7.2), encoded by 887297.3.1674_17_19.peg.
- 2,5-Diamino-6-(ribosylamino)-4-(3H)-pyrimidinone 5-phosphate + H2O + H+ -> 5-Amino-6-(5-phosphoribosylamino)uracil + Ammonium in the cytosol. diaminohydroxyphosphoribosylaminopryrimidine deaminase (25drapp) (EC 3.5.4.26), encoded by 887297.3."1055_2_5.peg or 887297.3.1720_4".peg.
- 5-Amino-6-(5-phosphoribosylamino)uracil + H+ + NADPH -> 5-Amino-6-(5-phosphoribitylamino)uracil + NADP+ in the cytosol. 5-amino-6-(5-phosphoribosylamino)uracil reductase (EC 1.1.1.193), encoded by 887297.3.1055_2_5.peg.
- 5-Amino-6-(5-phosphoribitylamino)uracil + H2O -> 4-(1-D-Ribitylamino)-5-aminouracil + phosphate in the cytosol. pyrimidine phosphatase (EC 3.1.3.-), no gene assigned.
- GTP + 3 H2O -> 2,5-Diamino-6-hydroxy-4-(5-phosphoribosylamino)-pyrimidine + Formate + 2 H+ + Diphosphate in the cytosol. GTP cyclohydrolase II (EC 3.5.4.25), encoded by 887297.3."1010.peg or 887297.3.413_6".peg.
- 2,5-Diamino-6-hydroxy-4-(5-phosphoribosylamino)-pyrimidine + H2O + H+ -> 5-Amino-6-(5-phosphoribosylamino)uracil + Ammonium in the cytosol. diaminohydroxyphosphoribosylaminopyrimidine deaminase (EC 3.5.4.26), encoded by CCO65_RS03830 and CCO65_RS03830.
- ATP + GTP -> AMP + Guanosine 3-diphosphate 5-triphosphate + H+ in the cytosol. GTP diphosphokinase (EC 2.7.6.5), encoded by CCO65_RS07610.

Genes: 887297.3.1055_2_5.peg, 887297.3.413_6.peg, CCO65_RS03830, 887297.3."1055_2_5.peg, 887297.3.1720_4".peg, 887297.3.1674_17_19.peg, 887297.3."1010.peg, 887297.3.413_6".peg, CCO65_RS07610, 887297.3.692_8.peg, 887297.3.915_10.peg